1362_or_mb1_mdr_rdr_dp_mb2_lib_bz_fix (JorgeAEP/JorgeEspejel_MasterThesis): Galactose metabolism
Organism: an organism or community that the file does not name
4 reactions and 2 genes.
The model file names no subsystems; reactions are grouped by the subsystem or pathway that their identifiers have in BiGG, VMH, KEGG or MetaCyc, so a group may be only a fragment of its pathway.

reaction | equation | compartment | EC | gene rule | PMID
GAL6PI: Galactose-6-phosphate isomerase | D-Galactose 6-phosphate <-> D-Tagatose 6-phosphate | cytosol | - | - | -
CT6PT | CTP + D-Tagatose 6-phosphate -> CDP + H+ + D-Tagatose 1,6-biphosphate | cytosol | - | EBJKAJ_00648 | -
UT6PT | D-Tagatose 6-phosphate + UTP -> H+ + D-Tagatose 1,6-biphosphate + UDP | cytosol | - | EBJKAJ_00648 | -
GALT: Galactose 1 phosphate uridylyltransferase | Alpha-D-Galactose 1-phosphate + H+ + UTP <-> Diphosphate + UDPgalactose | cytosol | 2.7.7.10, 2.7.7.64 | EBJKAJ_00323 | -

Genes: EBJKAJ_00648, EBJKAJ_00323